Lreu_TMW1_656 (Lactobacillus_reuteri_MM41A_GEM): Alanine and Aspartate Metabolism
Organism: Limosilactobacillus reuteri
7 reactions and 11 genes.
The model file names no subsystems; reactions are grouped by the subsystem or pathway that their identifiers have in BiGG, VMH, KEGG or MetaCyc, so a group may be only a fragment of its pathway.

1. Alanine racemase (ALAR), EC 5.1.1.1
   L-Alanine <=> D-Alanine  (cytosol)
   Genes: HQ33_RS09290 or b4053_missing
   Rhea 20249, 20250; KEGG R00401; MetaNetX MNXR95693

2. L-alanine transaminase (ALATA_L), EC 2.6.1.2
   2-Oxoglutarate + L-Alanine <=> L-Glutamate + Pyruvate  (cytosol)
   Genes: b2290_missing or HQ33_RS00730
   Rhea 19453, 19454; KEGG R00258; MetaNetX MNXR95698

3. aspartate transaminase (ASPTA), EC 2.6.1.1
   2-Oxoglutarate + L-Aspartate <=> L-Glutamate + Oxaloacetate  (cytosol)
   Genes: HQ33_RS00730
   Rhea 21824, 21825; KEGG R00355; MetaNetX MNXR96079

4. Aspartate racemase (ASPR), EC 5.1.1.13
   D-Aspartate <=> L-Aspartate  (cytosol)
   Genes: HQ33_RS00390
   Rhea 14973, 14974; KEGG R00491; MetaNetX MNXR96097

5. Asparagine synthase (glutamine-hydrolysing) (ASNS1), EC 6.3.5.4
   L-Aspartate + ATP + L-Glutamine + H2O => AMP + L-Asparagine + L-Glutamate + H+ + Diphosphate  (cytosol)
   Genes: LLMG_RS01910_missing or HQ33_RS08060 or HQ33_RS08060 or lp_3085_missing
   Rhea 12228, 12229; KEGG R00578; MetaNetX MNXR96059

6. L-asparaginase (ASNN), EC 3.5.1.1, 3.5.1.38, 3.5.5.4
   L-Asparagine + H2O => L-Aspartate + Ammonium  (cytosol)
   Genes: HQ33_RS07945 or b0828_missing
   Rhea 21016, 21017; KEGG R00485; MetaNetX MNXR96056

7. Asparagine synthetase (ASNS2), EC 6.3.1.1, 6.3.5.4
   L-Aspartate + ATP + Ammonium => AMP + L-Asparagine + H+ + Diphosphate  (cytosol)
   Genes: HQ33_RS07910 or HQ33_RS08060
   Rhea 11372, 11373; KEGG R00483; MetaNetX MNXR96060